EMBL GEMs Roseburia hominis A2 183: Arginine and proline metabolism
Organism: Roseburia hominis A2 183
28 reactions and 20 genes.
The model file names no subsystems; reactions are grouped by the subsystem or pathway that their identifiers have in BiGG, VMH, KEGG or MetaCyc, so a group may be only a fragment of its pathway.

1. Acetylornithine deacetylase (ACODA), EC 3.5.1.16
   N2-Acetyl-L-ornithine + H2O -> Acetate + Ornithine  (cytosol)

2. Ornithine carbamoyltransferase (OCBT), EC 2.1.3.3
   Carbamoyl phosphate + Ornithine <-> L-Citrulline + H+ + Phosphate  (cytosol)
   Genes: WP_014079013.1 or WP_014081167.1

3. Argininosuccinate synthase (ARGSS), EC 6.3.4.5
   L-Aspartate + ATP + L-Citrulline -> AMP + N(omega)-(L-Arginino)succinate + H+ + Diphosphate  (cytosol)
   Genes: WP_014079279.1

4. Argininosuccinate lyase (ARGSL), EC 4.3.2.1
   N(omega)-(L-Arginino)succinate <-> L-Arginine + Fumarate  (cytosol)
   Genes: WP_014079870.1

5. Arginine decarboxylase (ARGDC), EC 4.1.1.19
   L-Arginine + H+ -> Agmatine + CO2  (cytosol)
   Genes: WP_014079238.1

6. Agmatinase (AGMT), EC 3.5.3.11
   Agmatine + H2O -> Putrescine + Urea  (cytosol)

7. Spermidine synthase (SPMS), EC 2.5.1.16
   S-Adenosylmethioninamine + Putrescine -> 5-Methylthioadenosine + H+ + Spermidine  (cytosol)
   Genes: WP_014079239.1

8. Methylthioadenosine nucleosidase (MTAN), EC 3.2.2.9
   5-Methylthioadenosine + H2O -> 5-Methylthio-D-ribose + Adenine  (cytosol)
   Genes: WP_014079164.1

9. 5-methylthioribose kinase (MTRK), EC 2.7.1.100
   5-Methylthio-D-ribose + ATP -> ADP + H+ + 5-Methylthio-5-deoxy-D-ribose 1-phosphate  (cytosol)

10. 5-methylthioribose-1-phosphate isomerase (MTRI), EC 5.3.1.23
   5-Methylthio-5-deoxy-D-ribose 1-phosphate <-> 5-Methylthio-5-deoxy-D-ribulose 1-phosphate  (cytosol)
   Genes: WP_014078727.1

11. 5-Methylthio-5-deoxy-D-ribulose 1-phosphate dehydratase (MDRPD), EC 4.2.1.109
   5-Methylthio-5-deoxy-D-ribulose 1-phosphate -> H2O + 2,3-diketo-5-methylthio-1-phosphopentane  (cytosol)

12. 2,3-diketo-5-methylthio-1-phosphopentane degradation reaction (DKMPPD3)
   3 H2O + 2 NAD+ + 2,3-diketo-5-methylthio-1-phosphopentane -> Formate + 4 H+ + 2 NADH + Phosphate + 2-keto-4-methylthiobutyrate  (cytosol)

13. 2-keto-4-methylthiobutyrate transamination (UNK3), EC 2.6.1.5, 2.6.1.57
   L-Glutamate + 2-keto-4-methylthiobutyrate -> 2-Oxoglutarate + L-Methionine  (cytosol)
   Genes: WP_014081032.1

14. 4-aminobutyrate transaminase (ABTA), EC 2.6.1.19
   4-Aminobutanoate + 2-Oxoglutarate -> L-Glutamate + Succinic semialdehyde  (cytosol)
   Genes: WP_044024849.1

15. N-acetylglutamate synthase (ACGS), EC 2.3.1.1
   Acetyl-CoA + L-Glutamate -> N-Acetyl-L-glutamate + CoA + H+  (cytosol)
   Genes: WP_014079282.1

16. Acetylglutamate kinase (ACGK), EC 2.7.2.8
   N-Acetyl-L-glutamate + ATP -> N-Acetyl-L-glutamyl 5-phosphate + ADP  (cytosol)
   Genes: WP_014079283.1

17. N-acetyl-g-glutamyl-phosphate reductase (AGPR), EC 1.2.1.38
   N-Acetyl-L-glutamate 5-semialdehyde + NADP+ + Phosphate <-> N-Acetyl-L-glutamyl 5-phosphate + H+ + NADPH  (cytosol)
   Genes: WP_014079280.1

18. Acetylornithine transaminase (ACOTA), EC 2.6.1.11
   N2-Acetyl-L-ornithine + 2-Oxoglutarate <-> N-Acetyl-L-glutamate 5-semialdehyde + L-Glutamate  (cytosol)
   Genes: WP_014079284.1

19. Glutamate 5-kinase (GLU5K), EC 2.7.2.11
   ATP + L-Glutamate -> ADP + L-Glutamate 5-phosphate  (cytosol)
   Genes: WP_014079817.1

20. Glutamate-5-semialdehyde dehydrogenase (G5SD), EC 1.2.1.41
   L-Glutamate 5-phosphate + H+ + NADPH -> L-Glutamate 5-semialdehyde + NADP+ + Phosphate  (cytosol)
   Genes: WP_014079814.1

21. L-glutamate 5-semialdehyde dehydratase (spontaneous) (G5SADs)
   L-Glutamate 5-semialdehyde -> 1-Pyrroline-5-carboxylate + H+ + H2O  (cytosol)
   Genes: none (spontaneous)

22. Pyrroline-5-carboxylate reductase (P5CR), EC 1.5.1.2
   1-Pyrroline-5-carboxylate + 2 H+ + NADPH -> NADP+ + L-Proline  (cytosol)
   Genes: WP_014080497.1

23. Pyrroline-5-carboxylate reductase(nadh) (P5CRx), EC 1.5.99.8
   1-Pyrroline-5-carboxylate + 2 H+ + NADH -> NAD+ + L-Proline  (cytosol)
   Genes: WP_014080497.1

24. Glutamate 5 semialdehyde dehydrogenase (G5SD2), EC 1.2.1.41
   L-Glutamate 5-phosphate + H+ + NADH -> L-Glutamate 5-semialdehyde + NAD+ + Phosphate  (cytosol)
   Genes: WP_014079814.1

25. Ornithine transaminase (ORNTA), EC 2.6.1.13
   2-Oxoglutarate + Ornithine -> L-Glutamate + L-Glutamate 5-semialdehyde  (cytosol)
   Genes: WP_014079284.1

26. Ornithine Decarboxylase (ORNDC), EC 4.1.1.17
   H+ + Ornithine -> CO2 + Putrescine  (cytosol)
   Genes: WP_014079238.1

27. Adenosylmethionine decarboxylase (ADMDC), EC 4.1.1.50
   S-Adenosyl-L-methionine + H+ -> S-Adenosylmethioninamine + CO2  (cytosol)

28. Carbamoyl-phosphate synthase (glutamine-hydrolysing) (CBPS), EC 6.3.5.5
   2 ATP + L-Glutamine + H2O + Bicarbonate -> 2 ADP + Carbamoyl phosphate + L-Glutamate + 2 H+ + Phosphate  (cytosol)
   Genes: WP_014078714.1 or (WP_014078714.1 and WP_014078715.1) or (WP_014078714.1 and WP_014080518.1)